One subsystem of eco_can_v2 (matthewmoore1/Limonene-Project), a genome-scale metabolic model of Escherichia coli str. K-12 substr. MG1655: 12 reactions and 15 genes.
The model file names no subsystems; reactions are grouped by the subsystem or pathway that their identifiers have in BiGG, VMH, KEGG or MetaCyc, so a group may be only a fragment of its pathway.

1. glucose 6-phosphate dehydrogenase, EC 1.1.1.363, 1.1.1.49
   D-Glucose 6-phosphate + NADP+ <=> 6-phospho-D-glucono-1,5-lactone + H+ + NADPH  (cytoplasm)
   Genes: zwf

2. 6-phosphogluconolactonase, EC 3.1.1.31
   6-phospho-D-glucono-1,5-lactone + H2O => 6-Phospho-D-gluconate + H+  (cytoplasm)
   Genes: pgl

3. 6-phosphogluconate dehydratase, EC 4.2.1.12
   6-Phospho-D-gluconate => 2-Dehydro-3-deoxy-D-gluconate 6-phosphate + H2O  (cytoplasm)
   Genes: edd

4. 2-dehydro-3-deoxy-phosphogluconate aldolase, EC 4.1.2.14, 4.1.2.55
   2-Dehydro-3-deoxy-D-gluconate 6-phosphate => Glyceraldehyde 3-phosphate + Pyruvate  (cytoplasm)
   Genes: eda

5. transaldolase, EC 2.2.1.2
   Glyceraldehyde 3-phosphate + Sedoheptulose 7-phosphate <=> D-Erythrose 4-phosphate + D-Fructose 6-phosphate  (cytoplasm)
   Genes: talA or talB

6. Sedoheptulose 1,7-bisphosphate D-glyceraldehyde-3-phosphate-lyase, EC 4.1.2, 4.1.2.13
   Sedoheptulose 1,7-bisphosphate <=> Dihydroxyacetone phosphate + D-Erythrose 4-phosphate  (cytoplasm)
   Genes: fbaA

7. transketolase, EC 2.2.1.1
   D-Erythrose 4-phosphate + D-Xylulose 5-phosphate <=> D-Fructose 6-phosphate + Glyceraldehyde 3-phosphate  (cytoplasm)
   Genes: tktA or tktB

8. transketolase, EC 2.2.1.1
   alpha-D-Ribose 5-phosphate + D-Xylulose 5-phosphate <=> Glyceraldehyde 3-phosphate + Sedoheptulose 7-phosphate  (cytoplasm)
   Genes: tktA or tktB

9. phosphofructokinase (s7p), EC 2.7.1, 2.7.1.11
   ATP + Sedoheptulose 7-phosphate => ADP + H+ + Sedoheptulose 1,7-bisphosphate  (cytoplasm)
   Genes: pfkA

10. phosphogluconate dehydrogenase, EC 1.1.1.351, 1.1.1.44
   6-Phospho-D-gluconate + NADP+ => CO2 + NADPH + D-Ribulose 5-phosphate  (cytoplasm)
   Genes: gnd

11. ribulose 5-phosphate 3-epimerase, EC 5.1.3.1
   D-Ribulose 5-phosphate <=> D-Xylulose 5-phosphate  (cytoplasm)
   Genes: sgcE or rpe

12. ribose-5-phosphate isomerase, EC 5.3.1.6
   alpha-D-Ribose 5-phosphate <=> D-Ribulose 5-phosphate  (cytoplasm)
   Genes: rpiA or rpiB

Subsystem: Pentose phosphate pathway